One subsystem of blankName (saracardoso/Metabolic_Models), a genome-scale metabolic model of Homo sapiens: 21 reactions and 78 genes.

reaction | equation | compartment | EC | gene rule | PMID
MAR00787 | glucosylceramide pool + H2O => ceramide pool + glucose | lysosome | 3.2.1.45 | GBA1 or SAPCD1 | - Closed in the default model.
MAR00794 | dehydroepiandrosterone sulfate + H2O => dehydroepiandrosterone + H+ + sulfate | cytosol | 3.1.6.2 | STS | - Closed in the default model.
MAR00797 | H2O + SM pool => ceramide pool + H+ + phosphocholine | lysosome | 3.1.4.12 | SMPD3 or SMPD2 or SMPD4 or SMPD1 or ENPP7 | - Closed in the default model.
MAR00808 | globoside + H2O => globotriaosylceramide + N-acetylgalactosamine | lysosome | 3.2.1.52 | HEXB or HEXD or HEXA | -
MAR00804 | globotriaosylceramide + H2O => galactose + LacCer pool | lysosome | 3.2.1.52 | HEXB or HEXD or HEXA | -
MAR00832 | GM1 + H2O => galactose + GM2 | lysosome | 3.2.1.23 | LCT and GLB1L and GLB1 and TMPPE | -
MAR00835 | GM2 + GM2A => GM2A-GM2 | lysosome | - | GM2A | -
MAR00836 | GM2A-GM2 + H2O => GM2A + GM3 + N-acetylgalactosamine | lysosome | 3.2.1.52 | HEXB or HEXD or HEXA | -
MAR00826 | GM3 + H2O => LacCer pool + N-acetylneuraminate | lysosome | 3.2.1.18 | NEU2 or NEU3 or NEU4 or NEU1 | -
MAR00914 | H2O + psychosine => galactose + sphingosine | lysosome | 3.2.1.46 | GALC | 8281145 Closed in the default model.
MAR00919 | ceramide pool + UDP-galactose => D-galactosyl-N-acylsphingosine + H+ + UDP | cytosol | 2.4.1.45 | UGT8 | 9125199, 423891, 423891, 423891, 9125199, 9125199 Closed in the default model.
MAR00924 | D-galactosyl-N-acylsphingosine + UDP-galactose => digalactosylceramide + H+ + UDP | cytosol | 2.4.1.- | GLT8D1 or B4GALT7 or PIGV or PIGB or POMGNT1 or B4GALT1 or UGGT2 or GALNTL5 or GALNT7 or B4GALT2 or A4GNT or B4GALT6 or PIGZ or GLT8D2 or B4GALT4 or GCNT7 or STT3A or UGGT1 or B4GALNT3 or PIGM or OGT or GBGT1 or B3GNT7 or B4GALT5 or B4GALT3 or B3GALT2 or B3GALNT2 or POGLUT1 or STT3B or B4GALNT2 or MGAT5B or B3GNT2 or B3GALT1 or FUT9 or POFUT3 or QTGAL or B3GNT4 or B3GNT5 or B3GNT8 or B3GNT3 or FUT7 or B4GALNT4 or B3GALT5 or B3GLCT or ALG1L1P or FUT4 or POFUT4 or B3GNT6 or GLT6D1 or MGAT4D or B3GNT9 or ALG1L2 | 7930586, 7930586, 7930586 Closed in the default model.
MAR00920 | ceramide pool + UDP-galactose => D-galactosyl-N-acylsphingosine + H+ + UDP | Golgi apparatus | 2.4.1.45 | UGT8 | 9125199, 423891, 423891, 423891, 9125199, 9125199 Closed in the default model.
MAR00925 | D-galactosyl-N-acylsphingosine + UDP-galactose => digalactosylceramide + H+ + UDP | Golgi apparatus | 2.4.1.- | GLT8D1 or B4GALT7 or PIGV or PIGB or POMGNT1 or B4GALT1 or UGGT2 or GALNTL5 or GALNT7 or B4GALT2 or A4GNT or B4GALT6 or PIGZ or GLT8D2 or B4GALT4 or GCNT7 or STT3A or UGGT1 or B4GALNT3 or PIGM or OGT or GBGT1 or B3GNT7 or B4GALT5 or B4GALT3 or B3GALT2 or B3GALNT2 or POGLUT1 or STT3B or B4GALNT2 or MGAT5B or B3GNT2 or B3GALT1 or FUT9 or POFUT3 or QTGAL or B3GNT4 or B3GNT5 or B3GNT8 or B3GNT3 or FUT7 or B4GALNT4 or B3GALT5 or B3GLCT or ALG1L1P or FUT4 or POFUT4 or B3GNT6 or GLT6D1 or MGAT4D or B3GNT9 or ALG1L2 | 7930586, 7930586, 7930586 Closed in the default model.
MAR00921 | ceramide pool + UDP-galactose => D-galactosyl-N-acylsphingosine + H+ + UDP | endoplasmic reticulum | 2.4.1.45 | UGT8 | 9125199, 423891, 423891, 423891, 9125199, 9125199 Closed in the default model.
MAR00926 | glucosylceramide pool + UDP-galactose => H+ + LacCer pool + UDP | cytosol | 2.4.1.- | GLT8D1 or B4GALT7 or PIGV or PIGB or POMGNT1 or B4GALT1 or UGGT2 or GALNTL5 or GALNT7 or B4GALT2 or A4GNT or B4GALT6 or PIGZ or GLT8D2 or B4GALT4 or GCNT7 or STT3A or UGGT1 or B4GALNT3 or PIGM or OGT or GBGT1 or B3GNT7 or B4GALT5 or B4GALT3 or B3GALT2 or B3GALNT2 or POGLUT1 or STT3B or B4GALNT2 or MGAT5B or B3GNT2 or B3GALT1 or FUT9 or POFUT3 or QTGAL or B3GNT4 or B3GNT5 or B3GNT8 or B3GNT3 or FUT7 or B4GALNT4 or B3GALT5 or B3GLCT or ALG1L1P or FUT4 or POFUT4 or B3GNT6 or GLT6D1 or MGAT4D or B3GNT9 or ALG1L2 | 11172001, 11172001, 11172001 Closed in the default model.
N-Acylsphingosine Galactosyltransferase | UDP-galactose + ceramide pool => H+ + UDP + D-galactosyl-N-acylsphingosine | extracellular | 2.4.1.47 | - | 423891, 9125199 Closed in the default model.
N-Acylsphingosine Galactosyltransferase | UDP-galactose + ceramide pool => H+ + UDP + D-galactosyl-N-acylsphingosine | nucleus | 2.4.1.47 | - | 423891, 9125199 Closed in the default model.
MAR00790 | H2O + sulfatide => D-galactosyl-N-acylsphingosine + H+ + sulfate | lysosome | 3.1.6.8 | ARSD or ARSA or ARSL | - Closed in the default model.
MAR00792 | D-galactosyl-N-acylsphingosine + PAPS => H+ + PAP + sulfatide | lysosome | 2.8.2.11 | GAL3ST1 | - Closed in the default model.
MAR00793 | D-galactosyl-N-acylsphingosine + H2O => ceramide pool + glucose | lysosome | 3.2.1.46 | GALC | - Closed in the default model.

Genes: GBA1, SAPCD1, ARSD, ARSA, ARSL, GAL3ST1, GALC, STS, SMPD3, SMPD2, SMPD4, SMPD1, ENPP7, HEXB, HEXD, HEXA, NEU2, NEU3, NEU4, NEU1, LCT, GLB1L, GLB1, TMPPE, GM2A, UGT8, GLT8D1, B4GALT7, PIGV, PIGB, POMGNT1, B4GALT1, UGGT2, GALNTL5, GALNT7, B4GALT2, A4GNT, B4GALT6, PIGZ, GLT8D2, B4GALT4, GCNT7, STT3A, UGGT1, B4GALNT3, PIGM, OGT, GBGT1, B3GNT7, B4GALT5, B4GALT3, B3GALT2, B3GALNT2, POGLUT1, STT3B, B4GALNT2, MGAT5B, B3GNT2, B3GALT1, FUT9, POFUT3, QTGAL, B3GNT4, B3GNT5, B3GNT8, B3GNT3, FUT7, B4GALNT4, B3GALT5, B3GLCT, ALG1L1P, FUT4, POFUT4, B3GNT6, GLT6D1, MGAT4D, B3GNT9, ALG1L2

Subsystem: Glycosphingolipid metabolism